# Vancomycin resistance - Chlamydia trachomatis L1/440/LN
KEGG pathway ctll01502
Organism: Chlamydia trachomatis L1/440/LN (Prokaryotes > Bacteria > Chlamydiota > Chlamydia)
The steps and any description are KEGG's general ones. This genome's genes are matched to them by orthology.
Class: Human Diseases > Drug resistance: antimicrobial

[Genes]
* L1440_00814: bifunctional D-alanyl-alanine synthetase A/UDP-N-acetylmuramate--L-alanine ligase [K01921; EC 6.3.2.4]
* L1440_00808: putative bifunctional UDP-N-acetylmuramoylalanyl-D-glutamate--2,6-diaminopimelate ligase/UDP-N-acetylmuramoyl-tripeptide:D-alanyl-D-alanine ligase [K01929; EC 6.3.2.10]
* L1440_00809: phospho-N-acetylmuramoyl-pentapeptide-transferase [K01000; EC 2.7.8.13]
* L1440_00813: undecaprenyldiphospho-muramoylpentapeptide beta-N-acetylglucosaminyltransferase [K02563; EC 2.4.1.227]
